succinateaerobicNH4 (SBRG/MetPath): Transport, Outer Membrane Porin (part 1 of 2)
Organism: Escherichia coli str. K-12 substr. MG1655
270 reactions and 7 genes.

reaction | equation | compartment | EC | gene rule | PMID
(R)-Propane-1,2-diol transport via diffusion (extracellular to periplasm) | (R)-Propane-1,2-diol [extracellular space] <=> (R)-Propane-1,2-diol [periplasm] | several | - | phoE or ompF or ompN or ompC | -
(S)-Propane-1,2-diol transport via diffusion (extracellular to periplasm) | (S)-Propane-1,2-diol [extracellular space] <=> (S)-Propane-1,2-diol [periplasm] | several | - | phoE or ompF or ompN or ompC | -
23cAMP transport via diffusion (extracellular to periplasm) | 2',3'-Cyclic AMP [extracellular space] <=> 2',3'-Cyclic AMP [periplasm] | several | - | phoE or ompF or ompN or ompC | -
23cCMP transport via diffusion (extracellular to periplasm) | 2',3'-Cyclic CMP [extracellular space] <=> 2',3'-Cyclic CMP [periplasm] | several | - | phoE or ompF or ompN or ompC | -
23cGMP transport via diffusion (extracellular to periplasm) | 2',3'-Cyclic GMP [extracellular space] <=> 2',3'-Cyclic GMP [periplasm] | several | - | phoE or ompF or ompN or ompC | -
23cUMP transport via diffusion (extracellular to periplasm) | 2',3'-Cyclic UMP [extracellular space] <=> 2',3'-Cyclic UMP [periplasm] | several | - | phoE or ompF or ompN or ompC | -
2,3-diaminopropionate transport via diffusion | 2,3-diaminopropionate [extracellular space] <=> 2,3-diaminopropionate [periplasm] | several | - | phoE or ompF or ompN or ompC | -
Meso-2,6-Diaminoheptanedioate transport via diffusion (extracellular to periplasm) | Meso-2,6-Diaminoheptanedioate [extracellular space] <=> Meso-2,6-Diaminoheptanedioate [periplasm] | several | - | phoE or ompF or ompN or ompC | -
Dihydroxyphenylacetaldehyde transport via diffusion (extracellular to periplasm) | 3,4-Dihydroxyphenylacetaldehyde [extracellular space] <=> 3,4-Dihydroxyphenylacetaldehyde [periplasm] | several | - | phoE or ompF or ompN or ompC | -
3AMP transport via diffusion (extracellular to periplasm) | 3'-AMP [extracellular space] <=> 3'-AMP [periplasm] | several | - | phoE or ompF or ompN or ompC | -
3CMP transport via diffusion (extracellular to periplasm) | 3'-cmp [extracellular space] <=> 3'-cmp [periplasm] | several | - | phoE or ompF or ompN or ompC | -
3GMP transport via diffusion (extracellular to periplasm) | 3'-GMP [extracellular space] <=> 3'-GMP [periplasm] | several | - | ompF or ompN or ompC or phoE | -
3-hydroxypropionate transport via diffusion (extracellular to periplasm) | 3-Hydroxypropanoate [extracellular space] <=> 3-Hydroxypropanoate [periplasm] | several | - | ompN or ompF or ompC or phoE | -
LalaDgluMdap (tripeptide) transport via diffusion (extracellular to periplasm) | L-alanine-D-glutamate-meso-2,6-diaminoheptanedioate [extracellular space] <=> L-alanine-D-glutamate-meso-2,6-diaminoheptanedioate [periplasm] | several | - | phoE or ompF or ompN or ompC | -
3UMP transport via diffusion (extracellular to periplasm) | 3'-UMP [extracellular space] <=> 3'-UMP [periplasm] | several | - | phoE or ompF or ompN or ompC | -
4-hydroxyphenylacetaldehyde transport via diffusion (extracellular to periplasm) | 4-Hydroxyphenylacetaldehyde [extracellular space] <=> 4-Hydroxyphenylacetaldehyde [periplasm] | several | - | phoE or ompF or ompN or ompC | -
LalaDgluMdapDala (pentapeptide) transport via diffusion (extracellular to periplasm) | L-alanine-D-glutamate-meso-2,6-diaminoheptanedioate-D-alanine [extracellular space] <=> L-alanine-D-glutamate-meso-2,6-diaminoheptanedioate-D-alanine [periplasm] | several | - | phoE or ompF or ompN or ompC | -
5-Dehydro-D-gluconate transport via diffusion (extracellular to periplasm) | 5-Dehydro-D-gluconate [extracellular space] <=> 5-Dehydro-D-gluconate [periplasm] | several | - | phoE or ompF or ompC or ompN | -
5-Methylthio-D-ribose transport via proton diffusion (extracellular to periplasm) | 5-Methylthio-D-ribose [extracellular space] <=> 5-Methylthio-D-ribose [periplasm] | several | - | ompN or ompF or ompC or phoE | -
4-aminobutyrate transport via diffusion (extracellular to periplasm) | 4-Aminobutanoate [extracellular space] <=> 4-Aminobutanoate [periplasm] | several | - | phoE or ompF or ompN or ompC | -
Acetoacetate transport via diffusion (extracellular to periplasm) | Acetoacetate [extracellular space] <=> Acetoacetate [periplasm] | several | - | phoE or ompF or ompN or ompC | -
Acetaldehyde transport via diffusion (extracellular to periplasm) | Acetaldehyde [extracellular space] <=> Acetaldehyde [periplasm] | several | - | phoE or ompF or ompN or ompC | -
N-acetyl-D-galactosamine 1-phosphate transport via diffusion (extracellular to periplasm) | N-Acetyl-D-galactosamine 1-phosphate [extracellular space] <=> N-Acetyl-D-galactosamine 1-phosphate [periplasm] | several | - | phoE or ompF or ompN or ompC | -
N-acetyl-D-galactosamine transport via diffusion (extracellular to periplasm) | N-Acetyl-D-galactosamine [extracellular space] <=> N-Acetyl-D-galactosamine [periplasm] | several | - | phoE or ompF or ompN or ompC | -
N-acetyl-D-glucosamine 1-phosphate transport via diffusion (extracellular to periplasm) | N-Acetyl-D-glucosamine 1-phosphate [extracellular space] <=> N-Acetyl-D-glucosamine 1-phosphate [periplasm] | several | - | phoE or ompF or ompN or ompC | -
N-Acetyl-D-glucosamine transport via diffusion (extracellular to periplasm) | N-Acetyl-D-glucosamine [extracellular space] <=> N-Acetyl-D-glucosamine [periplasm] | several | - | phoE or ompF or ompN or ompC | -
N-acetyl-D-mannosamine transport via diffusion (extracellular to periplasm) | N-Acetyl-D-mannosamine [extracellular space] <=> N-Acetyl-D-mannosamine [periplasm] | several | - | phoE or ompF or ompN or ompC | -
N-acetylmuramate transport via diffusion (extracellular to periplasm) | N-Acetylmuramate [extracellular space] => N-Acetylmuramate [periplasm] | several | - | phoE or ompF or ompN or ompC | -
O-Acetyl-L-serine transport via diffusion (extracellular to periplasm) | O-Acetyl-L-serine [extracellular space] <=> O-Acetyl-L-serine [periplasm] | several | - | ompN or ompC or phoE or ompF | -
Acetate transport via diffusion (extracellular to periplasm) | Acetate [extracellular space] <=> Acetate [periplasm] | several | - | phoE or ompF or ompN or ompC | -
Adenine transport via diffusion (extracellular to periplasm) | Adenine [extracellular space] <=> Adenine [periplasm] | several | - | phoE or ompF or ompN or ompC | -
Agmatine transport via diffusion (extracellular to periplasm) | Agmatine [extracellular space] <=> Agmatine [periplasm] | several | - | phoE or ompF or ompN or ompC | -
Alpha-ketoglutarate transport via diffusion (extracellular to periplasm) | 2-Oxoglutarate [extracellular space] <=> 2-Oxoglutarate [periplasm] | several | - | phoE or ompF or ompN or ompC | -
D-alanyl-D-alanine (DalaDala) transport via diffusion (extracellular to periplasm) | D-Alanyl-D-alanine [extracellular space] <=> D-Alanyl-D-alanine [periplasm] | several | - | phoE or ompF or ompN or ompC | -
L-alanine transport via diffusion (extracellular to periplasm) | L-Alanine [extracellular space] <=> L-Alanine [periplasm] | several | - | phoE or ompF or ompN or ompC | -
Allantoin transport via diffusion (extracellular to periplasm) | Allantoin [extracellular space] <=> Allantoin [periplasm] | several | - | phoE or ompF or ompN or ompC | -
Allose transport via diffusion (extracellular to periplasm) | D-Allose [extracellular space] <=> D-Allose [periplasm] | several | - | phoE or ompF or ompN or ompC | -
AMP transport via diffusion (extracellular to periplasm) | AMP [extracellular space] <=> AMP [periplasm] | several | - | ompC or ompF or ompN or phoE | -
GlcNAc-anhMurNAc transport via diffusion (extracellular to periplasm) | N-Acetyl-D-glucosamine(anhydrous)N-Acetylmuramic acid [extracellular space] <=> N-Acetyl-D-glucosamine(anhydrous)N-Acetylmuramic acid [periplasm] | several | - | phoE or ompF or ompN or ompC | -
Arbutin transport via diffusion (extracellular to periplasm) | Arbutin [extracellular space] => Arbutin [periplasm] | several | - | ompC or ompN or phoE or ompF | -
L-arabinose transport via diffusion (extracellular to periplasm) | L-Arabinose [extracellular space] <=> L-Arabinose [periplasm] | several | - | phoE or ompF or ompN or ompC | -
L-arginine transport via diffusion (extracellular to periplasm) | L-Arginine [extracellular space] <=> L-Arginine [periplasm] | several | - | phoE or ompF or ompN or ompC | -
L-ascorbate transport via diffusion (extracellular to periplasm) | L-Ascorbate [extracellular space] <=> L-Ascorbate [periplasm] | several | - | phoE or ompF or ompN or ompC | -
L-asparagine transport via diffusion (extracellular to periplasm) | L-Asparagine [extracellular space] <=> L-Asparagine [periplasm] | several | - | phoE or ompF or ompN or ompC | -
Arsenite transport via diffusion (extracellular to periplasm) | Arsenite [extracellular space] <=> Arsenite [periplasm] | several | - | phoE or ompF or ompN or ompC | -
L-aspartate transport via diffusion (extracellular to periplasm) | L-Aspartate [extracellular space] <=> L-Aspartate [periplasm] | several | - | phoE or ompF or ompN or ompC | -
Beta-alanine transport via diffusion (extracellular to periplasm) | Beta-Alanine [extracellular space] <=> Beta-Alanine [periplasm] | several | - | phoE or ompF or ompN or ompC | -
Biotin transport via diffusion (extracellular to periplasm) | Biotin [extracellular space] <=> Biotin [periplasm] | several | - | ompC or ompN or phoE or ompF | -
Butanesulfonate transport via diffusion (extracellular to periplasm) | Butanesulfonate [extracellular space] <=> Butanesulfonate [periplasm] | several | - | phoE or ompF or ompN or ompC | -
Butyrate transport via diffusion (extracellular to periplasm) | Butyrate (n-C4:0) [extracellular space] <=> Butyrate (n-C4:0) [periplasm] | several | - | phoE or ompF or ompN or ompC | -
Calcium (Ca+2) transport via diffusion (extracellular to periplasm) | Calcium [extracellular space] <=> Calcium [periplasm] | several | 3.6.3.8 | phoE or ompF or ompN or ompC | -
Cadmium (Cd+2) transport via diffusion (extracellular to periplasm) | Cadmium [extracellular space] <=> Cadmium [periplasm] | several | - | phoE or ompF or ompN or ompC | -
L-Cysteinylglycine transport via diffusion (extracellular to periplasm) | Cys-Gly [extracellular space] <=> Cys-Gly [periplasm] | several | - | phoE or ompF or ompN or ompC | -
Choline transport via diffusion (extracellular to periplasm) | Choline [extracellular space] <=> Choline [periplasm] | several | - | phoE or ompF or ompN or ompC | -
Chitobiose transport via diffusion (extracellular to periplasm) | N,N'-diacetylchitobiose [extracellular space] <=> N,N'-diacetylchitobiose [periplasm] | several | - | ompC or ompF or ompN or phoE | -
Citrate transport via diffusion (extracellular to periplasm) | Citrate [extracellular space] <=> Citrate [periplasm] | several | - | phoE or ompF or ompN or ompC | -
Chloride (Cl-1) transport via diffusion (extracellular to periplasm) | Chloride [extracellular space] <=> Chloride [periplasm] | several | - | phoE or ompF or ompN or ompC | -
CMP transport via diffusion (extracellular to periplasm) | CMP [extracellular space] <=> CMP [periplasm] | several | - | phoE or ompF or ompN or ompC | -
Chloramphenicol transport via diffusion (extracellular to periplasm) | Chloramphenicol [extracellular space] <=> Chloramphenicol [periplasm] | several | - | ompN or ompC or ompF or phoE | -
CO2 transport via diffusion (extracellular to periplasm) | CO2 [extracellular space] <=> CO2 [periplasm] | several | - | phoE or ompF or ompN or ompC | -
Cobalt (Co+2) transport via diffusion (extracellular to periplasm) | Co2+ [extracellular space] <=> Co2+ [periplasm] | several | - | phoE or ompF or ompN or ompC | -
D-carnitine transport via diffusion (extracellular to periplasm) | D-Carnitine [extracellular space] <=> D-Carnitine [periplasm] | several | - | ompN or ompC or ompF or phoE | -
L-carnitine transport via diffusion (extracellular to periplasm) | L-Carnitine [extracellular space] <=> L-Carnitine [periplasm] | several | - | phoE or ompF or ompN or ompC | -
Cytosine transport via diffusion (extracellular to periplasm) | Cytosine [extracellular space] <=> Cytosine [periplasm] | several | - | phoE or ompF or ompN or ompC | -
Copper (Cu+2) transport via diffusion (extracellular to periplasm) | Cu2+ [extracellular space] <=> Cu2+ [periplasm] | several | - | ompC or phoE or ompF or ompN | -
Copper (Cu+1) transport via diffusion (extracellular to periplasm) | Cu+ [extracellular space] <=> Cu+ [periplasm] | several | - | phoE or ompF or ompN or ompC | -
Cyanide transport via diffusion (extracellular to periplasm) | Hydrogen cyanide [extracellular space] <=> Hydrogen cyanide [periplasm] | several | - | phoE or ompF or ompN or ompC | -
Cyanate transport via diffusion (extracellular to periplasm) | Cyanate [extracellular space] <=> Cyanate [periplasm] | several | - | phoE or ompF or ompN or ompC | -
D-cysteine transport via diffusion (extracellular to periplasm) | D-Cysteine [extracellular space] <=> D-Cysteine [periplasm] | several | - | phoE or ompF or ompN or ompC | -
L-cysteine transport via diffusion (extracellular to periplasm) | L-Cysteine [extracellular space] <=> L-Cysteine [periplasm] | several | - | phoE or ompF or ompN or ompC | -
Cytidine transport via diffusion (extracellular to periplasm) | Cytidine [extracellular space] <=> Cytidine [periplasm] | several | - | phoE or ompF or ompN or ompC | -
D-lactate transport via diffusion (extracellular to periplasm) | D-Lactate [extracellular space] <=> D-Lactate [periplasm] | several | - | phoE or ompF or ompN or ompC | -
D-Alanine transport via diffusion (extracellular to periplasm) | D-Alanine [extracellular space] <=> D-Alanine [periplasm] | several | - | phoE or ompF or ompN or ompC | -
DAMP transport via diffusion (extracellular to periplasm) | DAMP [extracellular space] <=> DAMP [periplasm] | several | - | phoE or ompF or ompN or ompC | -
1,5-Diaminopentane transport via diffusion (extracellular to periplasm) | 1,5-Diaminopentane [extracellular space] <=> 1,5-Diaminopentane [periplasm] | several | - | phoE or ompF or ompN or ompC | -
Decanoate transport via diffusion (extracellular to periplasm) | Decanoate (n-C10:0) [extracellular space] <=> Decanoate (n-C10:0) [periplasm] | several | - | phoE or ompF or ompN or ompC | -
DCMP transport via diffusion (extracellular to periplasm) | DCMP [extracellular space] <=> DCMP [periplasm] | several | - | phoE or ompF or ompN or ompC | -
2-dehydro-3-deoxy-D-gluconate transport via diffusion (extracellular to periplasm) | 2-Dehydro-3-deoxy-D-gluconate [extracellular space] <=> 2-Dehydro-3-deoxy-D-gluconate [periplasm] | several | - | ompF or ompN or ompC or phoE | -
DGMP transport via diffusion (extracellular to periplasm) | DGMP [extracellular space] <=> DGMP [periplasm] | several | - | phoE or ompF or ompN or ompC | -
Deoxyguanosine transport via diffusion (extracellular to periplasm) | Deoxyguanosine [extracellular space] <=> Deoxyguanosine [periplasm] | several | - | phoE or ompF or ompN or ompC | -
Dihydroxyacetone transport via diffusion (extracellular to periplasm) | Dihydroxyacetone [extracellular space] <=> Dihydroxyacetone [periplasm] | several | - | phoE or ompF or ompN or ompC | -
DIMP transport via diffusion (extracellular to periplasm) | DIMP [extracellular space] <=> DIMP [periplasm] | several | - | phoE or ompF or ompN or ompC | -
Deoxyinosine transport via diffusion (extracellular to periplasm) | Deoxyinosine [extracellular space] <=> Deoxyinosine [periplasm] | several | - | phoE or ompF or ompN or ompC | -
Dimethyl sulfoxide transport via diffusion (extracellular to periplasm) | Dimethyl sulfoxide [extracellular space] <=> Dimethyl sulfoxide [periplasm] | several | - | phoE or ompF or ompN or ompC | -
Dimethyl sulfide transport via diffusion (extracellular to periplasm) | Dimethyl sulfide [extracellular space] <=> Dimethyl sulfide [periplasm] | several | - | phoE or ompF or ompN or ompC | -
Dopamine transport via diffusion (extracellular to periplasm) | Dopamine [extracellular space] <=> Dopamine [periplasm] | several | - | phoE or ompF or ompN or ompC | -
Doxorubicin transport via diffusion (extracellular to periplasm) | Doxorubicin [extracellular space] <=> Doxorubicin [periplasm] | several | - | ompN or ompC or ompF or phoE | -
D-serine transport via diffusion (extracellular to periplasm) | D-Serine [extracellular space] <=> D-Serine [periplasm] | several | - | phoE or ompF or ompN or ompC | -
DTMP transport via diffusion (extracellular to periplasm) | DTMP [extracellular space] <=> DTMP [periplasm] | several | - | phoE or ompF or ompN or ompC | -
DUMP transport via diffusion (extracellular to periplasm) | DUMP [extracellular space] <=> DUMP [periplasm] | several | - | phoE or ompF or ompN or ompC | -
Ethanolamine transport via diffusion (extracellular) | Ethanolamine [extracellular space] <=> Ethanolamine [periplasm] | several | - | phoE or ompF or ompN or ompC | -
Ethanesulfonate transport via diffusion (extracellular to periplasm) | Ethanesulfonate [extracellular space] <=> Ethanesulfonate [periplasm] | several | - | phoE or ompF or ompN or ompC | -
Ethanol transport via diffusion (extracellular to periplasm) | Ethanol [extracellular space] <=> Ethanol [periplasm] | several | - | phoE or ompF or ompN or ompC | -
Fructose 6-phosphate transport via diffusion (extracellular to periplasm) | D-Fructose 6-phosphate [extracellular space] <=> D-Fructose 6-phosphate [periplasm] | several | - | phoE or ompF or ompN or ompC | -
Formaldehyde transport via diffusion (extracellular to periplasm) | Formaldehyde [extracellular space] <=> Formaldehyde [periplasm] | several | - | phoE or ompF or ompN or ompC | -
Iron (II) transport via diffusion (extracellular to periplasm) | Fe2+ [extracellular space] <=> Fe2+ [periplasm] | several | - | phoE or ompF or ompN or ompC | -
Iron (III) transport via diffusion (extracellular to periplasm) | Fe3+ [extracellular space] <=> Fe3+ [periplasm] | several | - | phoE or ompF or ompN or ompC | -
Formate transport via diffusion (extracellular to periplasm) | Formate [extracellular space] <=> Formate [periplasm] | several | - | phoE or ompF or ompN or ompC | -
Fructoselysine transporter via diffusion (extracellular) | Fructoselysine [extracellular space] <=> Fructoselysine [periplasm] | several | - | phoE or ompF or ompN or ompC | -
D-fructuronate transport via diffusion (extracellular) | D-Fructuronate [extracellular space] <=> D-Fructuronate [periplasm] | several | - | phoE or ompF or ompN or ompC | -
D-fructose transport via diffusion (extracellular to periplasm) | D-Fructose [extracellular space] <=> D-Fructose [periplasm] | several | - | phoE or ompF or ompN or ompC | -
L-fucose transport via diffusion (extracellular to periplasm) | L-Fucose [extracellular space] <=> L-Fucose [periplasm] | several | - | phoE or ompF or ompN or ompC | -
Fumarate transport via diffusion (extracellular to periplasm) | Fumarate [extracellular space] <=> Fumarate [periplasm] | several | - | phoE or ompF or ompN or ompC | -
Fusidic acid transport via diffusion (extracellular to periplasm) | Fusidic acid [extracellular space] <=> Fusidic acid [periplasm] | several | - | ompN or ompC or ompF or phoE | -
D-glucose 1-phosphate transport via diffusion | D-Glucose 1-phosphate [extracellular space] <=> D-Glucose 1-phosphate [periplasm] | several | - | phoE or ompF or ompN or ompC | -
Glycero-3-phosphocholine transport via diffusion (extracellular to periplasm) | Sn-Glycero-3-phosphocholine [extracellular space] <=> Sn-Glycero-3-phosphocholine [periplasm] | several | - | phoE or ompF or ompN or ompC | -
Glycero-3-phosphoethanolamine transport via diffusion (extracellular to periplasm) | Sn-Glycero-3-phosphoethanolamine [extracellular space] <=> Sn-Glycero-3-phosphoethanolamine [periplasm] | several | - | ompF or ompN or ompC or phoE | -
Glycerophoglycerol transport via diffusion (extracellular to periplasm) | Glycerophosphoglycerol [extracellular space] <=> Glycerophosphoglycerol [periplasm] | several | - | phoE or ompF or ompN or ompC | -
Glycero-3-phospho-1-inositol transport via diffusion (extracellular to periplasm) | Sn-Glycero-3-phospho-1-inositol [extracellular space] <=> Sn-Glycero-3-phospho-1-inositol [periplasm] | several | - | phoE or ompF or ompN or ompC | -
Glycerophosphserine transport via diffusion (extracellular to periplasm) | Glycerophosphoserine [extracellular space] <=> Glycerophosphoserine [periplasm] | several | - | phoE or ompF or ompN or ompC | -
Glucose 6-phosphate transport via diffusion (extracellular to periplasm) | D-Glucose 6-phosphate [extracellular space] <=> D-Glucose 6-phosphate [periplasm] | several | - | phoE or ompF or ompN or ompC | -
D-galactose 1-phosphate transport via diffusion (extracellular to periplasm) | Alpha-D-Galactose 1-phosphate [extracellular space] <=> Alpha-D-Galactose 1-phosphate [periplasm] | several | - | phoE or ompF or ompN or ompC | -
Beta D-galactose transport via diffusion (extracellular to periplasm) | Beta D-Galactose [extracellular space] <=> Beta D-Galactose [periplasm] | several | - | phoE or ompF or ompN or ompC | -
L-galactonate transport via diffusion (extracellular to periplasm) | L-Galactonate [extracellular space] <=> L-Galactonate [periplasm] | several | - | ompC or ompN or ompF or phoE | -
D-galactonate transport via diffusion (extracellular to periplasm) | D-Galactonate [extracellular space] <=> D-Galactonate [periplasm] | several | - | phoE or ompF or ompN or ompC | -
D-galactarte transport via diffusion (extracellular to periplasm) | D-Galactarate [extracellular space] <=> D-Galactarate [periplasm] | several | - | phoE or ompF or ompN or ompC | -
Galactitol transport via diffusion (extracellular to periplasm) | Galactitol [extracellular space] <=> Galactitol [periplasm] | several | - | phoE or ompF or ompN or ompC | -
D-galacturonate transport via diffusion (extracellular to periplasm) | D-Galacturonate [extracellular space] <=> D-Galacturonate [periplasm] | several | - | phoE or ompF or ompN or ompC | -
D-galactose transport via diffusion (extracellular to periplasm) | D-Galactose [extracellular space] <=> D-Galactose [periplasm] | several | - | phoE or ompF or ompN or ompC | -
D-glucosamine 6-phosphate transport via diffusion (extracellular to periplasm) | D-Glucosamine 6-phosphate [extracellular space] <=> D-Glucosamine 6-phosphate [periplasm] | several | - | phoE or ompF or ompN or ompC | -
D-glucosamine transport via diffusion (extracellular to periplasm) | D-Glucosamine [extracellular space] <=> D-Glucosamine [periplasm] | several | - | phoE or ompF or ompN or ompC | -
Gamma-butyrobetaine transport via diffusion (extracellular to periplasm) | Gamma-butyrobetaine [extracellular space] <=> Gamma-butyrobetaine [periplasm] | several | - | phoE or ompF or ompN or ompC | -
GDP transport via diffusion (extracellular to periplasm) | GDP [extracellular space] <=> GDP [periplasm] | several | - | ompN or ompC or ompF or phoE | -
D-gluconate transport via diffusion (extracellular to periplasm) | D-Gluconate [extracellular space] <=> D-Gluconate [periplasm] | several | - | phoE or ompF or ompN or ompC | -
D-glucarate transport via diffusion (extracellular to periplasm) | D-Glucarate [extracellular space] <=> D-Glucarate [periplasm] | several | - | phoE or ompF or ompN or ompC | -
D-glucuronate 1-phosphate transport via diffusion (extracellular to periplasm) | D-Glucuronate 1-phosphate [extracellular space] <=> D-Glucuronate 1-phosphate [periplasm] | several | - | phoE or ompF or ompN or ompC | -
D-glucuronat transport via diffusion (extracellular to periplasm) | D-Glucuronate [extracellular space] <=> D-Glucuronate [periplasm] | several | - | phoE or ompF or ompN or ompC | -
Glucose transport via diffusion (extracellular to periplasm) | D-Glucose [extracellular space] <=> D-Glucose [periplasm] | several | - | phoE or ompF or ompN or ompC | -
L-glutamine transport via diffusion (extracellular to periplasm) | L-Glutamine [extracellular space] <=> L-Glutamine [periplasm] | several | - | phoE or ompF or ompN or ompC | -
L-glutamate transport via diffusion (extracellular to periplasm) | L-Glutamate [extracellular space] <=> L-Glutamate [periplasm] | several | - | phoE or ompF or ompN or ompC | -
Glyceraldehyde transport via diffusion (extracellular to periplasm) | D-Glyceraldehyde [extracellular space] <=> D-Glyceraldehyde [periplasm] | several | - | phoE or ompF or ompN or ompC | -
Glycine betaine transport via diffusion (extracellular to periplasm) | Glycine betaine [extracellular space] <=> Glycine betaine [periplasm] | several | - | phoE or ompF or ompN or ompC | -
Glycerol-2-phosphate transport via diffusion (extracellular to periplasm) | Glycerol 2-phosphate [extracellular space] <=> Glycerol 2-phosphate [periplasm] | several | - | ompC or phoE or ompF or ompN | -